Riboflavin metabolism in an organism or community that the file does not name
Subsystem of v7_tac125_gg_growth_bounds (mdziurzynski/tac125_to_pytfa), a genome-scale metabolic model of an organism or community that the file does not name. It holds 9 reactions and 9 genes.
The model file names no subsystems; reactions are grouped by the subsystem or pathway that their identifiers have in BiGG, VMH, KEGG or MetaCyc, so a group may be only a fragment of its pathway.

1. GTP 7,8-8,9-dihydrolase (pyrophosphate-forming) (rxn00300), EC 3.5.4.25
   3 H2O + GTP -> PPi + Formate + H+ + 2,5-Diamino-6-(5'-phosphoribosylamino)-4-pyrimidineone  (cytosol)
   Genes: PSHA_RS02585 and PSHA_RS11685

2. 2,5-Diamino-6-hydroxy-4-(5-phosphoribosylamino)-pyrimidine (rxn02475), EC 3.5.4.26
   H2O + H+ + 2,5-Diamino-6-(5'-phosphoribosylamino)-4-pyrimidineone -> NH3 + 5-Amino-6--5-phosphoribosylaminouracil  (cytosol)
   Genes: PSHA_RS11695

3. 5-amino-6-(5-phosphoribitylamino)uracil:NADP+ 1'-oxidoreductase (rxn02474), EC 1.1.1.193
   NADP + 5-Amino-6--5-phosphoribitylaminouracil <-> NADPH + H+ + 5-Amino-6--5-phosphoribosylaminouracil  (cytosol)
   Genes: PSHA_RS11695

4. 3,4-Dihydroxy-2-butanone 4-phosphate synthase (rxn05040), EC 4.1.99.12
   D-Ribulose5-phosphate -> Formate + H+ + 3-4-dihydroxy-2-butanone4-phosphate  (cytosol)
   Genes: (PSHA_RS06085 and PSHA_RS02585 and PSHA_RS11685) or (PSHA_RS06085 and PSHA_RS02585 and PSHA_RS11685)

5. 6,7-Dimethyl-8-(1-D-ribityl)lumazine:6,7-dimethyl-8-(1-D-ribityl) (rxn03080), EC 2.5.1.78
   4--1-D-Ribitylamino-5-aminouracil + 3-4-dihydroxy-2-butanone4-phosphate <-> 2 H2O + Phosphate + H+ + 6-7-Dimethyl-8--1-D-ribityllumazine  (cytosol)
   Genes: PSHA_RS11680

6. 6,7-Dimethyl-8-(1-D-ribityl)lumazine:6,7-dimethyl-8-(1-D-ribityl) (rxn00048), EC 2.5.1.9
   2 6-7-Dimethyl-8--1-D-ribityllumazine -> Riboflavin + 4--1-D-Ribitylamino-5-aminouracil  (cytosol)
   Genes: PSHA_RS08505 or PSHA_RS11690

7. ATP:riboflavin 5'-phosphotransferase (rxn00392), EC 2.7.1.26
   ATP + Riboflavin <-> ADP + FMN  (cytosol)
   Genes: PSHA_RS04475

8. ATP:FMN adenylyltransferase (rxn00122), EC 2.7.7.2
   ATP + FMN -> PPi + FAD  (cytosol)
   Genes: PSHA_RS04475

9. pyrimidine phosphatase (rxn05039), EC 3.1.3.-
   H2O + 5-Amino-6--5-phosphoribitylaminouracil -> Phosphate + H+ + 4--1-D-Ribitylamino-5-aminouracil  (cytosol)
   Genes: AUTOCOMPLETION